Thiamine metabolism in Anaerotruncus nov ERR2221396
Subsystem of AGORA2 Anaerotruncus nov ERR2221396, a genome-scale metabolic model of Anaerotruncus nov ERR2221396, version 2.01. It holds 6 reactions and 9 genes.

- 4-Methyl-5-(2-hydroxyethyl)-thiazole + ATP → 4-Methyl-5-(2-phosphoethyl)-thiazole + ADP + H+ in the cytosol. hydroxyethylthiazole kinase (EC 2.7.1.50), encoded by ERR2221396.contigs.RAST.CDS.305. MetaNetX MNXR2946.
- 2-Methyl-4-amino-5-hydroxymethylpyrimidine diphosphate + 4-Methyl-5-(2-phosphoethyl)-thiazole + H+ → Diphosphate + Thiamin monophosphate in the cytosol. thiamine-phosphate diphosphorylase (EC 2.5.1.3), encoded by ERR2221396.contigs.RAST.CDS.306. MetaNetX MNXR55960.
- 4-Amino-5-hydroxymethyl-2-methylpyrimidine + ATP → 4-Amino-2-methyl-5-phosphomethylpyrimidine + ADP + H+ in the cytosol. hydroxymethylpyrimidine kinase (ATP) (EC 2.7.1.49), encoded by ERR2221396.contigs.RAST.CDS.308. MetaNetX MNXR2985.
- 4-Amino-2-methyl-5-phosphomethylpyrimidine + ATP → 2-Methyl-4-amino-5-hydroxymethylpyrimidine diphosphate + ADP in the cytosol. phosphomethylpyrimidine kinase (EC 2.7.4.7), encoded by ERR2221396.contigs.RAST.CDS.308. MetaNetX MNXR69768.
- ATP + L-cysteine + 1-deoxy-D-xylulose 5-phosphate + L-tyrosine → 4-Hydroxy-benzyl alcohol + 4-Methyl-5-(2-phosphoethyl)-thiazole + L-alanine + AMP + CO2 + H2O + H+ + Diphosphate in the cytosol. thiazole phosphate synthesis, encoded by (ERR2221396.contigs.RAST.CDS.3212 or ERR2221396.contigs.RAST.CDS.2779 or ERR2221396.contigs.RAST.CDS.932 or ERR2221396.contigs.RAST.CDS.2374 or ERR2221396.contigs.RAST.CDS.3121) and unknown genes. MetaNetX MNXR69971.
- ATP + Thiamin → AMP + H+ + Thiamine diphosphate in the cytosol. Thiamin Pyrophosphokinase (Ec 2.7.6.2), encoded by ERR2221396.contigs.RAST.CDS.3302. KEGG R00619; MetaNetX MNXR104886.

Genes: ERR2221396.contigs.RAST.CDS.305, ERR2221396.contigs.RAST.CDS.308, ERR2221396.contigs.RAST.CDS.3212, ERR2221396.contigs.RAST.CDS.2779, ERR2221396.contigs.RAST.CDS.932, ERR2221396.contigs.RAST.CDS.2374, ERR2221396.contigs.RAST.CDS.3121, ERR2221396.contigs.RAST.CDS.3302, ERR2221396.contigs.RAST.CDS.306